One subsystem of AGORA2 Escherichia coli O104 H4 str Ec12 0465, a genome-scale metabolic model of Escherichia coli O104 H4 str Ec12 0465, version 2.01: 33 reactions and 48 genes.

reaction | equation | compartment | EC | gene rule | PMID
2-dehydro-3-deoxy-D-pentonate aldolase | 2-Dehydro-3-deoxy-L-pentonate ⇌ glycolaldehyde + Pyruvate | cytosol | - | WP_001198701.1 | -
2-Dehydro-3-deoxy-D-fuconate glycolaldehyde | 2-Dehydro-3-deoxy-D-fuconate ⇌ (R)-lactaldehyde + Pyruvate | cytosol | - | WP_001198701.1 | -
lacaldehyde reductase (R-propane-1,2-diol forming) | H+ + (R)-lactaldehyde + NADH ⇌ (R)-propane-1,2-diol + NAD+ | cytosol | 1.1.1.77 | AK820_RS18095 or WP_000013588.1 | -
Lacaldehyde reductase (R-propane-1,2-diol forming), NADPH | H+ + (R)-lactaldehyde + NADPH ⇌ (R)-propane-1,2-diol + NADP+ | cytosol | 1.1.1.21 | WP_001058807.1 | -
arabinose-5-phosphate isomerase | D-ribulose 5-phosphate(2-) ⇌ D-Arabinose 5-phosphate | cytosol | 5.3.1.13 | AK820_RS20690 or AK820_RS18325 | -
ATP:D-arabinose 5-phosphotransferase | D-Arabinose + ATP ⇌ ADP + D-Arabinose 5-phosphate + H+ | cytosol | - | AK820_RS23715 | -
L-Arabitol:NAD+ 1-oxidoreductase | L-arabinitol + NAD+ ⇌ L-arabinose + H+ + NADH | cytosol | - | WP_001058807.1 | -
L-arabinitol:NADP oxidoreductase | L-arabinitol + NADP+ ⇌ L-arabinose + H+ + NADPH | cytosol | 1.1.1.21 | WP_001058807.1 | -
L-arabinose isomerase | L-arabinose ⇌ L-Ribulose | cytosol | 5.3.1.4 | (AK820_RS02005 or WP_000151732.1) or (AK820_RS14470 or AK820_RS11410 or WP_001170701.1) | -
altronate hydrolase | D-Altronate → 2-Dehydro-3-deoxy-D-gluconate + H2O | cytosol | 4.2.1.7 | AK820_RS20135 or WP_001199376.1 | -
2-dehydro-3-deoxygluconokinase | 2-Dehydro-3-deoxy-D-gluconate + ATP → 2-Dehydro-3-deoxy-D-gluconate 6-phosphate + ADP + H+ | cytosol | 2.7.1.178, 2.7.1.45 | AK820_RS22460 | -
2-deoxy-D-gluconate 3-dehydrogenase | 2-Dehydro-3-deoxy-D-gluconate + NAD+ ⇌ 2,5-Diketo-3-deoxy-D-gluconate + H+ + NADH | cytosol | - | WP_000603508.1 or AK820_RS18320 | -
2-deoxy-D-gluconate 3-dehydrogenase | 2-Deoxy-D-gluconate + NAD+ ⇌ 3-Dehydro-2-deoxy-D-gluconate + H+ + NADH | cytosol | - | AK820_RS18320 or WP_000603508.1 | -
D ribose aldose ketose isomerase | D-ribose ⇌ D-ribulose | cytosol | - | AK820_RS09505 | -
L-Galactono-1,4-lactone:oxygen 3-oxidoreductase | L-Galactono-1,4-lactone + O2 ⇌ L-ascorbate + Hydrogen peroxide + H+ | cytosol | - | WP_000853969.1 | -
D-Gluconate:NAD+ 5-oxidoreductase | D-gluconate + NAD+ ⇌ 5-Dehydro-D-gluconate + H+ + NADH | cytosol | - | WP_000998695.1 | -
D-Galactono-1,4-lactone hydroxyacylhydrolase | gamma-D-Galactonolactone + H2O ⇌ D-Galactonate + H+ | cytosol | - | WP_000635545.1 | -
ATP:D-galacturonate 1-phosphotransferase | ATP + D-Galacturonate ⇌ ADP + D-Galacturonate 1-phosphate | cytosol | - | WP_001295424.1 | -
glucuronate isomerase (D-glucuronate) | D-glucuronate ⇌ D-Fructuronate | cytosol | 5.3.1.12 | WP_000187447.1 or AK820_RS20140 | -
Mannonate oxidoreductase | D-Mannonate + NAD+ ⇌ D-Fructuronate + H+ + NADH | cytosol | 1.1.1.57 | (WP_000527751.1 or AK820_RS01265 or AK820_RS10855 or WP_000848202.1) or WP_000208220.1 | -
glucuronate isomerase (D-galacturonate) | D-Galacturonate ⇌ D-Tagaturonate | cytosol | 5.3.1.12 | AK820_RS20140 or WP_000187447.1 | -
tagaturonate reductase | D-Altronate + NAD+ ⇌ H+ + NADH + D-Tagaturonate | cytosol | 1.1.1.58 | WP_000854624.1 or AK820_RS10705 | -
3-keto-L-gulonate 6-phosphate decarboxylase | 3-keto-L-gulonate-6-phosphate + H+ → CO2 + L-Xylulose 5-phosphate | cytosol | 4.1.1.85 | AK820_RS00495 | -
L-ribulose-5-phosphate 3-epimerase | L-Ribulose 5-phosphate ⇌ L-Xylulose 5-phosphate | cytosol | 5.1.3.22, 5.-.-.- | 1240778.3.4290_38.peg | -
D-mannonate hydrolyase | D-Mannonate → 2-Dehydro-3-deoxy-D-gluconate + H2O | cytosol | 4.2.1.8 | AK820_RS01260 or WP_000438591.1 | -
ATP:D-ribulose-5-phosphate 1-phosphotransferase | ATP + D-ribulose 5-phosphate(2-) ⇌ ADP + H+ + D-Ribulose 1,5-bisphosphate | cytosol | 2.7.1.19 | WP_001274680.1 or AK820_RS01620 | -
L-ribulose-phosphate 4-epimerase | L-Ribulose 5-phosphate ⇌ D-xylulose 5-phosphate(2-) | cytosol | 5.1.3.4 | WP_000888666.1 or AK820_RS02000 | -
Rhamnulokinase | ATP + L-xylulose ⇌ ADP + H+ + L-Xylulose 1-phosphate | cytosol | 2.7.1.5 | WP_000144118.1 or AK820_RS24845 | -
UDP-glucose 4,6-hydro-lyase (UDP-4-dehydro-6-deoxy-D-glucose-forming) | UDPglucose ⇌ H2O + UDP-4-dehydro-6-deoxy-D-glucose | cytosol | - | AK820_RS01260 or WP_000438591.1 | -
UDPglucoseNAD+ oxidoreductase | H2O + 2 NAD+ + UDPglucose ⇌ 3 H+ + 2 NADH + UDP-D-glucuronate | cytosol | 1.1.1.22 | AK820_RS14375 or WP_000704855.1 | -
xylose isomerase | aldehydo-D-xylose ⇌ D-xylulose | cytosol | 5.3.1.5 | (WP_001149592.1 or AK820_RS22705) or (WP_000789986.1 or AK820_RS25510) | -
3-Dehydro-L-gulonate:NAD+ 2-oxidoreductase | 3-dehydro-L-gulonate + NADP+ ⇌ (4R,5S)-4,5,6-trihydroxy-2,3-dioxohexanoate + H+ + NADPH | cytosol | 1.1.1.130 | AK820_RS22760 or AK820_RS22760 | -
2,3 dioxo-L-gulonate reductase | (4R,5S)-4,5,6-trihydroxy-2,3-dioxohexanoate + H+ + NADH → 3-dehydro-L-gulonate + NAD+ | cytosol | 1.1.1.- | AK820_RS22760 or AK820_RS22760 | -

Subsystem: Pentose and glucuronate interconversions